868 (emmaatlls/git_repository_emma): Folate Metabolism
Organism: an organism or community that the file does not name
13 reactions and 17 genes.
The model file names no subsystems; reactions are grouped by the subsystem or pathway that their identifiers have in BiGG, VMH, KEGG or MetaCyc, so a group may be only a fragment of its pathway.

reaction | equation | compartment | EC | gene rule | PMID
Alkaline phosphatase  Dihydroneopterin | 2-Amino-4-hydroxy-6-(erythro-1,2,3-trihydroxypropyl)dihydropteridine triphosphate + 3 H2O → Dihydroneopterin + 2 H+ + 3 Phosphate | cytosol | 3.1.3.1 | NCJNGA_01160 | -
Glycolaldehyde dehydrogenase | Glycolaldehyde + H2O + NAD+ → Glycolate + 2 H+ + NADH | cytosol | 1.2.1.21 | NCJNGA_01351 or NCJNGA_03027 | -
2-amino-4-hydroxy-6-hydroxymethyldihydropteridine diphosphokinase | 2 Amino 4 hydroxy 6 hydroxymethyl 7 8 dihydropteridine + ATP → 2 Amino 4 hydroxy 6 hydroxymethyl 7 8 dihydropteridine diphosphate + AMP + H+ | cytosol | - | NCJNGA_03961 | -
Dihydropteroate synthase | 2 Amino 4 hydroxy 6 hydroxymethyl 7 8 dihydropteridine diphosphate + 4-Aminobenzoate → Dihydropteroate + Diphosphate | cytosol | 2.5.1.15 | NCJNGA_03762 | -
Aminomethyltransferase | 5-Formyltetrahydrofolate + H+ → H2O + 5,10-Methenyltetrahydrofolate | cytosol | 2.1.2.10 | NCJNGA_03124 | -
Methenyltetrahydrofolate cyclohydrolase | H2O + 5,10-Methenyltetrahydrofolate ⇌ 10-Formyltetrahydrofolate + H+ | cytosol | 1.5.1.15, 3.5.4.9 | NCJNGA_04461 | -
Formyltetrahydrofolate deformylase | 10-Formyltetrahydrofolate + H2O → Formate + H+ + 5,6,7,8-Tetrahydrofolate | cytosol | 3.5.1.10 | NCJNGA_04219 | -
Glycine Cleavage System | Glycine + NAD+ + 5,6,7,8-Tetrahydrofolate → CO2 + 5,10-Methylenetetrahydrofolate + NADH + Ammonium | cytosol | 1.4.4.2, 1.8.1.4, 2.1.2.10 | NCJNGA_02398 or (NCJNGA_03122 and NCJNGA_04456) or (NCJNGA_02242 and NCJNGA_03122 and NCJNGA_03123) or (NCJNGA_02242 and NCJNGA_03122 and NCJNGA_03124) or (NCJNGA_03122 and NCJNGA_03123 and NCJNGA_04456) | -
Methylenetetrahydrofolate dehydrogenase (NADP) | 5,10-Methylenetetrahydrofolate + NADP+ ⇌ 5,10-Methenyltetrahydrofolate + NADPH | cytosol | 1.5.1.5 | NCJNGA_04461 | -
Tetrahydrofolate aminomethyltransferase | H2O + 5,10-Methenyltetrahydrofolate → 5-Formyltetrahydrofolate + H+ | cytosol | 2.1.2.10 | NCJNGA_03412 | -
5 formethyltetrahydrofolate cyclo ligase | 5-Formyltetrahydrofolate + ATP → ADP + 5,10-Methenyltetrahydrofolate + Phosphate | cytosol | 6.3.3.2 | NCJNGA_01429 | -
5,10-methylenetetrahydrofolate reductase (NADH) | 2 H+ + 5,10-Methylenetetrahydrofolate + NADH → 5-Methyltetrahydrofolate + NAD+ | cytosol | 1.5.1.20 | NCJNGA_01432 | -
5 10 methylenetetrahydrofolatereductase  NADPH | 2 H+ + 5,10-Methylenetetrahydrofolate + NADPH → 5-Methyltetrahydrofolate + NADP+ | cytosol | 1.5.1.20 | NCJNGA_01239 or NCJNGA_01432 | -